Biosynthesis of unsaturated fatty acids in Mesorhizobium sp. (strain BNC1)
Subsystem of Path2Models BMID000000140288, a genome-scale metabolic model of Mesorhizobium sp. (strain BNC1). It holds 10 reactions and 18 genes.
The model assigns no subsystems; reactions are grouped by the KEGG pathway of their KEGG reaction, so a group may be only a fragment of its pathway. Arrows are two-way because the pipeline did not curate directions.

1. R07765 (MNXR1839_i), EC 1.3.1.93
   H(+) + NADH(2-) + (2E)-Octadecenoyl-[acp] <-> Octadecanoyl-[acyl-carrier protein] + NAD(+)  (intracellular)
   Genes: Meso_0727 or Meso_3937
   KEGG R07765

2. R07764 (MNXR148_i), EC 4.2.1.134
   H2O + (2E)-Octadecenoyl-[acp] <-> 3-Hydroxyoctadecanoyl-[acp]  (intracellular)
   Genes: Meso_1390
   KEGG R07764

3. R07763 (MNXR192_i), EC 1.1.1.100
   H(+) + 3-Oxostearoyl-[acp] + NADPH <-> 3-Hydroxyoctadecanoyl-[acp] + NADP(+)  (intracellular)
   Genes: Meso_0411 or Meso_1537 or Meso_1768 or Meso_3774 or Meso_4522
   KEGG R07763

4. R07759 (MNXR60504_i), EC 1.1.1.-, 1.1.1.211, 1.1.1.330
   H(+) + 3-oxooctadecanoyl-CoA(4-) + NADPH <-> 3-hydroxyoctadecanoyl-CoA(4-) + NADP(+)  (intracellular)
   Genes: Meso_0411 or Meso_1537 or Meso_1768 or Meso_3774 or Meso_4522
   KEGG R07759

5. R07762 (MNXR36453_i), EC 2.3.1.179, 2.3.1.199, 2.3.1.41
   CO(2) + 3-Oxostearoyl-[acp] + holo-[acyl-carrier protein] <-> carboxyacetyl-[acyl-carrier protein] + palmitoyl-[acyl-carrier protein]  (intracellular)
   Genes: Meso_1318 or Meso_1319 or Meso_1766 or Meso_3938
   KEGG R07762

6. R07951 (MNXR44311_i), EC 4.2.1.-
   H2O + (2E,6Z,9Z,12Z,15Z,18Z)-Tetracosahexa-2,6,9,12,15,18-enoyl-CoA <-> (6Z,9Z,12Z,15Z,18Z)-3-Hydroxytetracosapenta-6,9,12,15,18-enoyl-CoA  (intracellular)
   Genes: Meso_0021 or Meso_1524
   KEGG R07951

7. Palmitoyl-CoA hydrolase (MNXR1988_i), EC 3.1.2.2, 3.1.2.22
   H2O + palmitoyl-CoA <-> H(+) + palmitate + CoA  (intracellular)
   Genes: Meso_2125 or Meso_3238 or Meso_3350 or Meso_0069
   KEGG R01274

8. Stearoyl-CoA hydrolase (MNXR1990_i), EC 3.1.2.2, 3.1.2.20
   H2O + stearoyl-CoA(4-) <-> H(+) + CoA + stearate  (intracellular)
   Genes: Meso_3238 or Meso_3350
   KEGG R08174

9. Oleoyl-CoA hydrolase (MNXR1991_i), EC 3.1.2.-, 3.1.2.2, 3.1.2.20
   H2O + oleoyl-CoA(4-) <-> H(+) + CoA + oleate  (intracellular)
   Genes: Meso_3238 or Meso_3350
   KEGG R08176

10. R07935 (MNXR44302_i), EC 4.2.1.-, 4.2.1.74
   H2O + (2E,6Z,9Z,12Z,15Z,18Z,21Z)-Tetracosahepta-2,6,9,12,15,18,21-enoyl- CoA <-> (6Z,9Z,12Z,15Z,18Z,21Z)-3-Hydroxytetracosahexa-6,9,12,15,18,21- enoyl-CoA  (intracellular)
   Genes: Meso_0021 or Meso_1524
   KEGG R07935

Genes: Meso_0727, Meso_3937, Meso_1390, Meso_1318, Meso_1319, Meso_1766, Meso_3938, Meso_0411, Meso_1537, Meso_1768, Meso_3774, Meso_4522, Meso_0021, Meso_1524, Meso_2125, Meso_3238, Meso_3350, Meso_0069